A KEGG organism pathway
Organism: Stenotrophomonas maltophilia R551-3 (Prokaryotes > Bacteria > other Gammaproteobacteria > Stenotrophomonas)
Derived from the reference map by orthology, which does not show that the pathway is active here.

Reaction sequence 1:
Step 1: D-Fructose 6-phosphate => D-Glucosamine 6-phosphate. L-Glutamine + D-Fructose 6-phosphate <=> L-Glutamate + D-Glucosamine 6-phosphate (R00768, EC 2.6.1.16). Catalysed by glutamine---fructose-6-phosphate transaminase (isomerizing): Smal_0507, Smal_3422, Smal_3499.
Step 2: D-Glucosamine 6-phosphate <=> alpha-D-Glucosamine 1-phosphate. alpha-D-Glucosamine 1-phosphate <=> D-Glucosamine 6-phosphate (R02060, EC 5.4.2.10). Catalysed by phosphoglucosamine mutase: Smal_2839.
Step 3: alpha-D-Glucosamine 1-phosphate => N-Acetyl-alpha-D-glucosamine 1-phosphate. Acetyl-CoA + alpha-D-Glucosamine 1-phosphate <=> CoA + N-Acetyl-alpha-D-glucosamine 1-phosphate (R05332, EC 2.3.1.157). Catalysed by bifunctional UDP-N-acetylglucosamine pyrophosphorylase / glucosamine-1-phosphate N-acetyltransferase: Smal_3508.
Step 4: N-Acetyl-alpha-D-glucosamine 1-phosphate => UDP-N-acetyl-alpha-D-glucosamine. UTP + N-Acetyl-alpha-D-glucosamine 1-phosphate <=> Diphosphate + UDP-N-acetyl-alpha-D-glucosamine (R00416, EC 2.7.7.23). Catalysed by bifunctional UDP-N-acetylglucosamine pyrophosphorylase / glucosamine-1-phosphate N-acetyltransferase: Smal_3508.
Step 5: UDP-N-acetyl-alpha-D-glucosamine => UDP-N-acetyl-3-(1-carboxyvinyl)-D-glucosamine. Phosphoenolpyruvate + UDP-N-acetyl-alpha-D-glucosamine <=> UDP-N-acetyl-3-(1-carboxyvinyl)-D-glucosamine + Orthophosphate (R00660, EC 2.5.1.7). Catalysed by UDP-N-acetylglucosamine 1-carboxyvinyltransferase: Smal_0961.
Step 6: UDP-N-acetyl-3-(1-carboxyvinyl)-D-glucosamine => UDP-N-acetylmuramate. UDP-N-acetylmuramate + NAD+ <=> UDP-N-acetyl-3-(1-carboxyvinyl)-D-glucosamine + NADH + H+ (R03191, EC 1.3.1.98). Catalysed by UDP-N-acetylmuramate dehydrogenase: Smal_1723. Alternatively: UDP-N-acetylmuramate + NADP+ <=> UDP-N-acetyl-3-(1-carboxyvinyl)-D-glucosamine + NADPH + H+ (R03192, EC 1.3.1.98). Catalysed by UDP-N-acetylmuramate dehydrogenase: Smal_1723.

Reaction sequence 2:
Step 1: 1,6-Anhydro-N-acetyl-beta-muramate => N-Acetylmuramic acid 6-phosphate. ATP + 1,6-Anhydro-N-acetyl-beta-muramate + H2O <=> ADP + N-Acetylmuramic acid 6-phosphate (R12755, EC 2.7.1.170). Catalysed by anhydro-N-acetylmuramic acid kinase: Smal_0298.
Step 2: N-Acetylmuramic acid 6-phosphate => N-Acetylmuramate. N-Acetylmuramic acid 6-phosphate + H2O <=> N-Acetylmuramate + Orthophosphate (R11785, EC 3.1.3.105). Catalysed by N-acetyl-D-muramate 6-phosphate phosphatase: Smal_2739.
Step 3: N-Acetylmuramate => N-Acetylmuramic acid alpha-1-phosphate. N-Acetylmuramate + ATP <=> N-Acetylmuramic acid alpha-1-phosphate + ADP (R11024, EC 2.7.1.221). Catalysed by N-acetylmuramate 1-kinase: Smal_0976.
Step 4: N-Acetylmuramic acid alpha-1-phosphate => UDP-N-acetylmuramate. N-Acetylmuramic acid alpha-1-phosphate + UTP <=> UDP-N-acetylmuramate + Diphosphate (R11025, EC 2.7.7.99). Catalysed by N-acetyl-alpha-D-muramate 1-phosphate uridylyltransferase: Smal_0975.

Reaction sequence 3:
Step 1: alpha-D-Glucose => alpha-D-Glucose 6-phosphate. ATP + alpha-D-Glucose <=> ADP + alpha-D-Glucose 6-phosphate (R01786, EC 2.7.1.2). Catalysed by glucokinase: Smal_1530, Smal_1766, Smal_3425.
Step 2: alpha-D-Glucose 6-phosphate <=> D-Glucose 1-phosphate. D-Glucose 1-phosphate <=> alpha-D-Glucose 6-phosphate (R00959, EC 5.4.2.2). Catalysed by phosphomannomutase / phosphoglucomutase: Smal_0286, Smal_0509.
Step 3: D-Glucose 1-phosphate <=> UDP-glucose. UTP + D-Glucose 1-phosphate <=> Diphosphate + UDP-glucose (R00289, EC 2.7.7.9). Catalysed by UTP--glucose-1-phosphate uridylyltransferase: Smal_1652.

Reaction sequence 4:
Step 1: D-Fructose 6-phosphate <=> D-Mannose 6-phosphate. D-Mannose 6-phosphate <=> D-Fructose 6-phosphate (R00772, EC 5.3.1.8). Catalysed by mannose-1-phosphate guanylyltransferase / mannose-6-phosphate isomerase: Smal_0508.
Step 2: D-Mannose 6-phosphate <=> D-Mannose 1-phosphate (R01818, EC 5.4.2.8). Catalysed by phosphomannomutase / phosphoglucomutase: Smal_0286, Smal_0509.
Step 3: D-Mannose 1-phosphate <=> GDP-mannose. GTP + D-Mannose 1-phosphate <=> Diphosphate + GDP-mannose (R00885, EC 2.7.7.13). Catalysed by mannose-1-phosphate guanylyltransferase / mannose-6-phosphate isomerase: Smal_0508.

Reaction sequence 5:
Step 1: UDP-glucose => UDP-glucuronate. UDP-glucose + H2O + 2 NAD+ <=> UDP-glucuronate + 2 NADH + 2 H+ (R00286, EC 1.1.1.22). Catalysed by UDPglucose 6-dehydrogenase: Smal_2616.
Step 2: UDP-glucuronate <=> UDP-D-galacturonate (R01385, EC 5.1.3.6). Catalysed by UDP-glucuronate 4-epimerase: Smal_3963.

Further reactions:
UDP-glucuronate => UDP-D-xylose. UDP-glucuronate <=> UDP-D-xylose + CO2 (R01384, EC 4.1.1.35). Catalysed by UDP-glucuronate decarboxylase: Smal_0510.
N-Acetyl-D-glucosamine => N-Acetyl-D-glucosamine 6-phosphate. ATP + N-Acetyl-D-glucosamine <=> ADP + N-Acetyl-D-glucosamine 6-phosphate (R01201, EC 2.7.1.59). Catalysed by N-acetylglucosamine kinase: Smal_3816.
UDP-glucose <=> UDP-alpha-D-galactose (R00291, EC 5.1.3.2). Catalysed by UDP-glucose 4-epimerase: Smal_0495, Smal_2838.
UDP-N-acetyl-alpha-D-glucosamine <=> UDP-N-acetyl-D-mannosamine (R00420, EC 5.1.3.14). Catalysed by UDP-N-acetylglucosamine 2-epimerase (non-hydrolysing): Smal_0565.
Chitin => N-Acetyl-D-glucosamine. Chitin + H2O <=> N-Acetyl-D-glucosamine + Chitin (R01206, EC 3.2.1.14). Catalysed by chitinase: Smal_0542, Smal_2809.
N-Acetyl-D-glucosamine 6-phosphate => D-Glucosamine 6-phosphate. N-Acetyl-D-glucosamine 6-phosphate + H2O <=> D-Glucosamine 6-phosphate + Acetate (R02059, EC 3.5.1.25). Catalysed by N-acetylglucosamine-6-phosphate deacetylase: Smal_3421, Smal_3819.
N-Acetyl-D-glucosamine => N-Acetyl-alpha-D-glucosamine 1-phosphate. N-Acetyl-D-glucosamine + ATP <=> N-Acetyl-alpha-D-glucosamine 1-phosphate + ADP (R08968, EC 2.7.1.162, 2.7.1.-). Catalysed by N-acetylmuramate 1-kinase: Smal_0976.
Chitin => Chitobiose. Chitin + H2O <=> Chitobiose + Chitin (R02334, EC 3.2.1.14). Catalysed by chitinase: Smal_0542, Smal_2809.
Chitobiose => N-Acetyl-D-glucosamine. Chitobiose + H2O <=> 2 N-Acetyl-D-glucosamine (R00022, EC 3.2.1.52). Catalysed by beta-N-acetylhexosaminidase: Smal_2968; hexosaminidase: Smal_3427.
alpha-D-Glucose 6-phosphate <=> beta-D-Fructose 6-phosphate (R02740, EC 5.3.1.9). Catalysed by glucose-6-phosphate isomerase: Smal_1521.
alpha-D-Glucose 6-phosphate <=> D-Fructose 6-phosphate (R13199, EC 5.3.1.9). Catalysed by glucose-6-phosphate isomerase: Smal_1521.
D-Glucose 1-phosphate => dTDP-glucose. dTTP + D-Glucose 1-phosphate <=> Diphosphate + dTDP-glucose (R02328, EC 2.7.7.24). Catalysed by glucose-1-phosphate thymidylyltransferase: Smal_0504.
D-Mannose => D-Mannose 6-phosphate. Protein N(pi)-phospho-L-histidine + D-Mannose <=> Protein histidine + D-Mannose 6-phosphate (R02630, EC 2.7.1.191). Catalysed by mannose PTS system EIIA component: Smal_0949.
D-Fructose => D-Fructose 6-phosphate. ATP + D-Fructose <=> ADP + D-Fructose 6-phosphate (R00760, EC 2.7.1.4). Catalysed by fructokinase: Smal_1777.

The pathway described above: Amino sugar and nucleotide sugar metabolism - Stenotrophomonas maltophilia R551-3
KEGG pathway smt00520
Class: Metabolism > Glycan biosynthesis and metabolism

Modules complete in this genome:
UDP-Glc biosynthesis, Glc => UDP-Glc (M00549)
UDP-GlcNAc biosynthesis, prokaryotes, Fru-6P => UDP-GlcNAc (M00909)
UDP-MurNAc biosynthesis, Fru-6P => UDP-MurNAc (M00995)
UDP-GlcA/GalA biosynthesis, UDP-Glc => UDP-GlcA => UDP-GalA (M00999)
UDP-MurNAc biosynthesis, anhMurNAc => UDP-MurNAc (M00996)
GDP-Man biosynthesis, Fru-6P => GDP-Man (M01000)
